AGORA2 Staphylococcus aureus subsp aureus VRS10: Urea cycle
Organism: Staphylococcus aureus subsp aureus VRS10
6 reactions and 8 genes.

reaction | equation | compartment | EC | gene rule | PMID
ACGS: N-acetylglutamate synthase | Acetyl-CoA + L-glutamate → N-acetyl-L-glutamate(2-) + CoA + H+ | cytosol | 2.3.1.1 | 1116223.3.172_19_1.peg or 1116223.3.172_19_1.peg or 1116223.3.173_19_1.peg or 1116223.3.173_19_1.peg | -
ACODAr: Acetylornithine deacetylase, reversible | N(2)-acetyl-L-ornithine + H2O ⇌ Acetate + Ornithine | cytosol | 3.5.1.14, 3.5.1.16 | 1116223.3.175.peg or 1116223.3.835.peg | -
OCBT: ornithine carbamoyltransferase | Carbamoyl phosphate + Ornithine ⇌ L-citrulline + H+ + phosphate | cytosol | 2.1.3.3 | 1116223.3.1058_21.peg or 1116223.3.2593_21.peg | -
AGPR: N-acetyl-g-glutamyl-phosphate reductase | 2-acetamido-5-oxopentanoate + NADP+ + phosphate ⇌ N-acetyl-L-gamma-glutamyl phosphate(3-) + H+ + NADPH | cytosol | 1.2.1.38 | 1116223.3.171.peg | -
ARGN: Arginase | L-arginine + H2O → Ornithine + Urea | cytosol | 3.5.3.1 | MQS_RS16230 | -
SPMS: Spermidine Synthase | S-Adenosylmethioninamine + Putrescine → 5-Methylthioadenosine + H+ + Spermidine | cytosol | 2.5.1.16 | - | -